Benzoxazinoid biosynthesis in Acetobacterium woodii (strain ATCC 29683 / DSM 1030 / JCM 2381 / KCTC 1655)
Subsystem of Path2Models BMID000000140582, a genome-scale metabolic model of Acetobacterium woodii (strain ATCC 29683 / DSM 1030 / JCM 2381 / KCTC 1655). It holds 1 reaction and 3 genes.
The model assigns no subsystems; reactions are grouped by the KEGG pathway of their KEGG reaction, so a group may be only a fragment of its pathway. Arrows are two-way because the pipeline did not curate directions.

reaction | equation | compartment | EC | gene rule | PMID
MNXR5141_i: (1S,2R)-1-C-(indol-3-yl)glycerol 3-phosphate D-glyceraldehyde-3-phosphate-lyase | indole + D-glyceraldehyde 3-phosphate <=> (1S,2R)-1-C-(indol-3-yl)glycerol 3-phosphate(2-) | intracellular | 4.1.2.8, 4.2.1.20 | Awo_c20340 or MetaCyc_GI4Q_2032_MONOMER or MetaCyc_GI4Q_2033_MONOMER | -